iSynCJ816 (knicos/GEM): Steroid biosynthesis
Organism: Synechocystis sp. PCC 6803
3 reactions and 2 genes.

reaction | equation | compartment | EC | gene rule | PMID
SQLS: Squalene synthase | 2 trans,trans-Farnesyl diphosphate + H+ + NADPH <-> NADP+ + 2 Diphosphate + Squalene | cytosol | 2.5.1.21 | sll0513 | -
SQLC2: squalene mutase (cyclizing) | H2O + Squalene -> Diplopterol | cytosol | 5.4.99.17 | slr2089 | -
SQLC: squalene mutase (cyclizing) | Squalene -> Diploptene | cytosol | 5.4.99.17 | slr2089 | -

Genes: sll0513, slr2089